One subsystem of MegaModel for ASV00011 from 11 GCFs (ModelSEED/ProjectNotebooks), a genome-scale metabolic model of an organism or community that the file does not name: 3 reactions and 5 genes.
The model file names no subsystems; reactions are grouped by the subsystem or pathway that their identifiers have in BiGG, VMH, KEGG or MetaCyc, so a group may be only a fragment of its pathway.

- (S)-2-Acetolactate + Thiamine diphosphate ⇌ Hydroxy ethyl Thiamin diphosphate + Pyruvate in the cytosol. 2-Acetolactate pyruvate-lyase (carboxylating) (EC 2.2.1.6), encoded by 746361.3.1327_7.peg or 746361.3.1328_6.peg. MetaNetX MNXR70454.
- L-alanine + H2O + NAD+ → H+ + NADH + Ammonium + Pyruvate in the cytosol. L-alanine dehydrogenase (EC 1.4.1.1), encoded by 746361.3.1281.peg or 746361.3.1315.peg.
- N(2)-acetyl-L-ornithine + L-glutamate ⇌ N-acetyl-L-glutamate(2-) + Ornithine in the cytosol. ornithine transacetylase (EC 2.3.1.35), encoded by 746361.3.550_17.peg. MetaNetX MNXR32051.

Subsystem: Amino Acid Metabolism